One subsystem of Path2Models BMID000000141693, a genome-scale metabolic model of Bifidobacterium longum subsp. infantis (strain ATCC 15697 / DSM 20088 / JCM 1222 / NCTC 11817 / S12): 22 reactions and 24 genes.
The model assigns no subsystems; reactions are grouped by the KEGG pathway of their KEGG reaction, so a group may be only a fragment of its pathway. Arrows are two-way because the pipeline did not curate directions.

reaction | equation | compartment | EC | gene rule | PMID
10-Formyltetrahydrofolate:L-methionyl-tRNA N-formyltransferase | (6S)-5,6,7,8-tetrahydrofolate + N-formylmethionyl-tRNA(fMet) <-> 10-formyltetrahydrofolate(2-) + Met-tRNA(Met) | intracellular | 2.1.2.9 | Blon_2133 | -
L-Methionine:tRNAMet ligase (AMP-forming) | H(+) + diphosphate(3-) + AMP + Met-tRNA(Met) <-> ATP + L-methionine zwitterion + tRNA(Met) | intracellular | 6.1.1.10 | Blon_2426 | -
L-Cysteine:tRNA(Cys) ligase (AMP-forming) | H(+) + ATP + L-cysteine zwitterion + tRNA(Cys) <-> diphosphate(3-) + AMP + L-cysteinyl-tRNA(Cys) | intracellular | 6.1.1.16 | Blon_0393 | -
L-glutamate:tRNA(Glu) ligase (AMP-forming) | ATP + L-glutamate + tRNA(Glu) <-> diphosphate(3-) + AMP + L-glutamyl-tRNA(Glu) | intracellular | 6.1.1.17, 6.1.1.24 | Blon_0191 or Blon_2371 | -
Glu-tRNA(Gln):L-glutamine amido-ligase(ADP-forming) | H2O + ATP + L-glutamine zwitterion + L-glutamyl-tRNA(Glu) <-> 2 H(+) + ADP + L-glutamate + Gln-tRNA(Gln) + phosphate | intracellular | 6.3.5.7 | Blon_0258 or Blon_0259 or Blon_0260 | -
Asp-tRNA(Asn):L-glutamine amido-ligase (ADP-forming) | H2O + ATP + L-glutamine zwitterion + L-aspartyl-tRNA(Asn) <-> 2 H(+) + ADP + L-glutamate + Asn-tRNA(Asn) + phosphate | intracellular | 6.3.5.6 | Blon_0258 or Blon_0259 or Blon_0260 | -
L-Isoleucine:tRNA(Ile) ligase (AMP-forming) | H(+) + diphosphate(3-) + AMP + L-isoleucyl-tRNA(Ile) <-> L-isoleucine zwitterion + ATP + tRNA(Ile) | intracellular | 6.1.1.5 | Blon_0653 | -
L-Histidine:tRNA(His) ligase (AMP-forming) | H(+) + diphosphate(3-) + AMP + L-histidyl-tRNA(His) <-> L-histidine zwitterion + ATP + tRNA(His) | intracellular | 6.1.1.21 | Blon_0705 | -
L-Phenylalanine:tRNA(Ala) ligase (AMP-forming) | H(+) + diphosphate(3-) + AMP + L-phenylalanyl-tRNA(Phe) <-> ATP + tRNA(Phe) + L-phenylalanine | intracellular | 6.1.1.20 | Blon_1883 or Blon_1884 | -
L-Arginine:tRNA(Arg) ligase (AMP-forming) | 2 H(+) + diphosphate(3-) + AMP + Arg-tRNA(Arg) <-> ATP + L-argininium(1+) + tRNA(Arg) | intracellular | 6.1.1.19 | Blon_2318 | -
glycine:tRNA(Gly) ligase (AMP-forming) | H(+) + diphosphate(3-) + AMP + glycyl-tRNA(Gly) <-> glycine + ATP + tRNA(Gly) | intracellular | 6.1.1.14 | Blon_0798 | -
L-Aspartate:tRNA(Asp) ligase (AMP-forming) | ATP + L-aspartate(1-) + tRNA(Asp) <-> diphosphate(3-) + AMP + L-aspartyl-tRNA(Asn) | intracellular | 6.1.1.12, 6.1.1.23 | Blon_0706 | -
L-Serine:tRNA(Ser) ligase (AMP-forming) | H(+) + diphosphate(3-) + AMP + L-seryl-tRNA(Ser) <-> ATP + L-serine + tRNA(Ser) | intracellular | 6.1.1.11 | Blon_2178 | -
L-serine:tRNASec ligase (AMP-forming) | H(+) + ATP + L-serine + tRNA(Sec) <-> diphosphate(3-) + AMP + L-seryl-tRNA(Sec) | intracellular | 6.1.1.11 | Blon_2178 | -
L-Valine:tRNAVal ligase (AMP-forming) | H(+) + diphosphate(3-) + AMP + L-valyl-tRNA(Val) <-> L-valine zwitterion + ATP + tRNA(Val) | intracellular | 6.1.1.9 | Blon_0275 | -
L-Alanine:tRNA(Ala) ligase (AMP-forming) | H(+) + diphosphate(3-) + AMP + Ala-tRNA(Ala) <-> ATP + L-alanine zwitterion + tRNA(Ala) | intracellular | 6.1.1.7 | Blon_1602 | -
L-Lysine:tRNALys ligase (AMP-forming) | H(+) + ATP + L-lysinium(1+) + MNXM95609 <-> diphosphate(3-) + AMP + L-lysyl-tRNA(Lys) | intracellular | 6.1.1.6 | Blon_2161 | -
L-Leucine:tRNA(Leu) ligase (AMP-forming) | H(+) + diphosphate(3-) + AMP + Leu-tRNA(Leu) <-> L-leucine zwitterion + ATP + tRNA(Leu) | intracellular | 6.1.1.4 | Blon_1012 | -
L-Threonine:tRNA(Thr) ligase (AMP-forming) | H(+) + diphosphate(3-) + AMP + L-threonyl-tRNA(Thr) <-> L-threonine zwitterion + ATP + tRNA(Thr) | intracellular | 6.1.1.3 | Blon_1153 | -
L-Tryptophan -tRNA(Trp) ligase (AMP-forming) | H(+) + diphosphate(3-) + AMP + L-tryptophyl-tRNA(Trp) <-> ATP + tRNA(Trp) + L-tryptophan zwitterion | intracellular | 6.1.1.2 | Blon_0064 | -
L-Tyrosine:tRNA(Tyr) ligase (AMP-forming) | H(+) + diphosphate(3-) + AMP + L-tyrosyl-tRNA(Tyr) <-> ATP + L-tyrosine zwitterion + tRNA(Tyr) | intracellular | 6.1.1.1 | Blon_1867 | -
L-proline:tRNA(Pro) ligase (AMP-forming) | H(+) + diphosphate(3-) + AMP + L-prolyl-tRNA(Pro) <-> L-proline + ATP + tRNA(Pro) | intracellular | 6.1.1.15 | Blon_0589 | -

Genes: Blon_2133, Blon_0191, Blon_2371, Blon_0653, Blon_0705, Blon_1883, Blon_1884, Blon_2318, Blon_0393, Blon_0798, Blon_0706, Blon_2178, Blon_2426, Blon_0275, Blon_1602, Blon_2161, Blon_1012, Blon_1153, Blon_0064, Blon_1867, Blon_0589, Blon_0258, Blon_0259, Blon_0260

Subsystem: Aminoacyl-tRNA biosynthesis